Lactobacillus plantarum strain RI-140 (Tjmoutinho/Lactobacillus), a genome-scale metabolic model of Lactiplantibacillus plantarum: subsystems with one or two reactions
The model file names no subsystems; reactions are grouped by the subsystem or pathway that their identifiers have in BiGG, VMH, KEGG or MetaCyc, so a group may be only a fragment of its pathway.

- H2O + Isochorismate => Pyruvate + 2,3-Dihydroxy-2,3-dihydrobenzoate in the cytosol. Isochorismate pyruvate-hydrolase (EC 3.3.2.1), encoded by 1590_._369_._peg_._254.
Subsystem: Biosynthesis of siderophore group nonribosomal peptides

- H2O + NAD + trans-2-Methyl-5-isopropylhexa-2,5-dienal <=> NADH + 2 H+ + trans-2-Methyl-5-isopropylhexa-2,5-dienoic acid in the cytosol. trans-2-Methyl-5-isopropylhexa-2,5-dienal dehydrogenase (EC 1.2.1.-), encoded by 1590_._369_._peg_._2830.
- H2O + NAD + cis-2-Methyl-5-isopropylhexa-2,5-dienal <=> NADH + 2 H+ + cis-2-Methyl-5-isopropylhexa-2,5-dienoic acid in the cytosol. cis-2-Methyl-5-isopropylhexa-2,5-dienal dehydrogenase (EC 1.2.1.-), encoded by 1590_._369_._peg_._2830.
Subsystem: Limonene and pinene degradation

- S-Ribosylhomocysteine => Homocysteine + 4-5-dihydroxy-2-3-pentanedione in the cytosol. S-ribosylhomocysteine lyase (EC 4.4.1.21), encoded by 1590_._369_._peg_._1731 or 1590_._369_._peg_._2871.
Subsystem: S-adenosyl-L-methionine cycle I

- H2O + H+ + Guanosine <=> NH3 + Xanthosine in the cytosol. Guanosine aminohydrolase (EC 3.5.4.15), encoded by 1590_._369_._peg_._2843.
Subsystem: superpathway of purines degradation in plants

- Putrescine + Spermidine <=> 1,3-Propanediamine + Homospermidine in the cytosol. Spermidine:putrescine 4-aminobutyltransferase (propane-1,3-diamine-forming) (EC 2.5.1.44, 2.5.1.45), encoded by 1590_._369_._peg_._2120.
Subsystem: homospermidine biosynthesis

- H2O + PPi => 2 Phosphate + H+ in the cytosol. diphosphate phosphohydrolase (EC 3.6.1.1), encoded by 1590_._369_._peg_._1469.
Subsystem: (aminomethyl)phosphonate degradation

- 2 Putrescine <=> NH3 + Homospermidine in the cytosol. Putrescine:putrescine 4-aminobutyltransferase (ammonia-forming) (EC 2.5.1.44), encoded by 1590_._369_._peg_._2120.
Subsystem: Tropane, piperidine and pyridine alkaloid biosynthesis

- D-Mucic acid => H2O + 5-Dehydro-4-deoxy-D-glucarate in the cytosol. galactarate hydro-lyase (5-dehydro-4-deoxy-D-glucarate-forming) (EC 4.2.1.42), encoded by 1590_._369_._peg_._1503.
- Phosphate + H+ + GDP-L-galactose <=> GDP + L-Galactose 1-phosphate in the cytosol. rxn07493 (EC 2.7.7.-, 2.7.7.69), encoded by 1590_._369_._peg_._2637.
Subsystem: Ascorbate and aldarate metabolism

- NAD + 2-Deoxy-D-gluconate <=> NADH + H+ + 3-Dehydro-2-deoxy-D-gluconate in the cytosol. 2-deoxy-D-gluconate 3-dehydrogenase (EC 1.1.1.125), encoded by 1590_._369_._peg_._1208.
Subsystem: 2-deoxy-D-glucose 6-phosphate degradation

- H2O + Inositol 1-phosphate => Phosphate + L-Inositol in the cytosol. 1D-myo-Inositol 1-phosphate phosphohydrolase (EC 3.1.3.25), encoded by 1590_._369_._peg_._1221.
- H2O + Inositol 4-phosphate => Phosphate + L-Inositol in the cytosol. 1D-myo-Inositol 4-phosphate phosphohydrolase (EC 3.1.3.25), encoded by 1590_._369_._peg_._1221.
Subsystem: Inositol phosphate metabolism

- H2O + NAD + beta-Alanopine <=> NADH + Pyruvate + H+ + beta-Alanine in the cytosol. N-(D-1-carboxyethyl)-beta-alanine:NAD+ oxidoreductase (beta-alanine-forming) (EC 1.5.1.26), encoded by 1590_._369_._peg_._2633.
Subsystem: pyruvate fermentation to opines

- H2O + 2 H+ + Citrulline <=> CO2 + NH3 + Ornithine in the cytosol. L-Citrulline N5-carbamoyldihydrolase (EC 3.5.1.20), encoded by 1590_._369_._peg_._1105 or 1590_._369_._peg_._2829 or 1590_._369_._peg_._3180 or 1590_._369_._peg_._822.
Subsystem: L-proline biosynthesis II (from arginine)

- UDP-N-acetyl-D-mannosamine + Undecaprenyl diphospho N-acetyl-glucosamine <=> UDP + N-Acetyl-beta-D-mannosaminyl-1,4-N-acetyl-D- glucosaminyldiphosphoundecaprenol in the cytosol. UDP-N-acetyl-D-mannosamine:N-acetyl-beta-D-glucosaminyldiphosphoundecaprenol beta-1,4-N-acetylmannosaminyltransferase (EC 2.4.1.187), encoded by 1590_._369_._peg_._2024.
Subsystem: poly(ribitol phosphate) wall teichoic acid biosynthesis I (B. subtilis)

- 2 Sucrose <=> D-Glucose + 1F-beta-D-Fructosylsucrose in the cytosol. sucrose:sucrose 1'-beta-D-fructosyltransferase (EC 2.4.1.99), encoded by 1590_._369_._peg_._2025 or 1590_._369_._peg_._511.
Subsystem: fructan biosynthesis

- Glycerol [cytosol] <=> Glycerol [extracellular]. glycerol transport in/out via diffusion reversible, encoded by 1590_._369_._peg_._111 or 1590_._369_._peg_._1152 or 1590_._369_._peg_._1490 or 1590_._369_._peg_._1786 or 1590_._369_._peg_._2696 or 1590_._369_._peg_._763.
Subsystem: glycerol degradation I

- ATP + Dephospho-CoA <=> Adenine + 2'-(5''-triphosphoribosyl)-3'-dephospho-CoA in the cytosol. ATP:3'-dephospho-CoA 5-triphosphoribosyltransferase (EC 2.4.2.52, 2.7.8.25), encoded by 1590_._369_._peg_._2487.
Subsystem: citrate lyase activation

- L-Arginine + Glyceraldehyde3-phosphate <=> Phosphate + H+ + L-N2-(2-Carboxyethyl)arginine in the cytosol. rxn03762 (EC 2.5.1.66), encoded by 1590_._369_._peg_._2344 or 1590_._369_._peg_._69.
Subsystem: Clavulanic acid biosynthesis

- H2O + Acetyl-CoA + Acetoacetyl-CoA => CoA + H+ + HMG-CoA in the cytosol. acetyl-CoA:acetoacetyl-CoA C-acetyltransferase (thioester-hydrolysing, carboxymethyl-forming) (EC 2.3.3.10, 4.1.3.5), encoded by 1590_._369_._peg_._1567.
Subsystem: Synthesis and degradation of ketone bodies

- 2 GSH + 15(S)-HPETE <=> H2O + Oxidized glutathione + 15(S)-HETE in the cytosol. Glutathione: 15-HPETE oxidoreductase (EC 1.11.1.9), encoded by 1590_._369_._peg_._2235.
- 2 GSH + 5(S)-HPETE <=> H2O + Oxidized glutathione + 5-HETE in the cytosol. Glutathione: 5-HPETE oxidoreductase (EC 1.11.1.9), encoded by 1590_._369_._peg_._2235.
Subsystem: Arachidonic acid metabolism

- CMP + 2 H+ + Plasmenylethanolamine <=> CDPethanolamine + 1-Alkenyl-2-acylglycerol in the cytosol. rxn07261 (EC 2.7.8.1), encoded by 1590_._369_._peg_._1267.
- CDPethanolamine + 1-Alkyl-2-acylglycerol <=> CMP + 2 H+ + 1-Alkyl-2-acylglycerophosphoethanolamine in the cytosol. CDPethanolamine:1-alkyl-2-acylglycerol ethanolaminephosphotransferase (EC 2.7.8.1), encoded by 1590_._369_._peg_._1267.
Subsystem: Ether lipid metabolism

- ATP + Lipoate <=> PPi + Lipoyl-AMP in the cytosol. ATP:lipoate adenylyltransferase (EC 2.7.7.63), encoded by 1590_._369_._peg_._2127 or 1590_._369_._peg_._476.
Subsystem: Lipoic acid metabolism

- UDP-galactose + Undecaprenylphosphate <=> UMP + alpha-D-Galactosyl-diphosphoundecaprenol in the cytosol. UDP galactose:undecaprenyl-phosphate galactose phosphotransferase (EC 2.7.8.6), encoded by 1590_._369_._peg_._1548 or 1590_._369_._peg_._1601.
Subsystem: succinoglycan biosynthesis

- H2O + NAD + 1-Hydroxy-2-naphthaldehyde <=> NADH + 2 H+ + 1-Hydroxy-2-naphthoate in the cytosol. rxn03921 (EC 1.2.1.-), encoded by 1590_._369_._peg_._2830.
- H2O + NAD + o-Formylbenzoic acid <=> NADH + 2 H+ + Phthalate in the cytosol. 2-formylbenzoate:NAD+ oxidoreductase (EC 1.2.1.78), encoded by 1590_._369_._peg_._2830.
Subsystem: Polycyclic aromatic hydrocarbon degradation

- NAD + trans-3-Chloro-2-propene-1-ol <=> NADH + H+ + 3-Chloroallyl aldehyde in the cytosol. trans-3-Chloro-2-propene-1-ol:NAD+ oxidoreductase (EC 1.1.1.1), encoded by 1590_._369_._peg_._1830 or 1590_._369_._peg_._1951 or 1590_._369_._peg_._259 or 1590_._369_._peg_._3103 or 1590_._369_._peg_._3309.
- NAD + cis-3-Chloro-2-propene-1-ol <=> NADH + H+ + cis-3-Chloroallyl aldehyde in the cytosol. cis-3-Chloro-2-propene-1-ol:NAD+ oxidoreductase (EC 1.1.1.1), encoded by 1590_._369_._peg_._1830 or 1590_._369_._peg_._1951 or 1590_._369_._peg_._259 or 1590_._369_._peg_._3103 or 1590_._369_._peg_._3309.
Subsystem: Chloroalkane and chloroalkene degradation

- S-Adenosyl-L-methionine + Apigenin <=> S-Adenosyl-homocysteine + H+ + Acacetin in the cytosol. S-Adenosyl-L-methionine:5,7,4'-trihydroxyflavone 4'-O-methyltransferase (EC 2.1.1.75), encoded by 1590_._369_._peg_._2461 or 1590_._369_._peg_._291 or 1590_._369_._peg_._726.
Subsystem: Flavone and flavonol biosynthesis

- Isopentenyldiphosphate + Farnesyldiphosphate => PPi + H+ + trans,trans,cis-Geranylgeranyl diphosphate in the cytosol. Farnesyl diphosphate:Isopentenyl diphosphate farnesyl cistransferase (EC 2.5.1.-), encoded by 1590_._369_._peg_._996.
Subsystem: rubber biosynthesis

- H2O + NADP + Nitrite <=> NADPH + H+ + Nitrate in the cytosol. nitrite:NADP+ oxidoreductase (EC 1.7.1.2, 1.7.1.3), encoded by 1590_._369_._peg_._2072.
Subsystem: Nitrogen metabolism

- DMAPP + Leachianone G <=> PPi + H+ + Sophoraflavanone G in the cytosol. dimethylallyl-diphosphate:leachianone-G 2''-dimethylallyltransferase (EC 2.5.1.71), encoded by 1590_._369_._peg_._183.
Subsystem: sophoraflavanone G biosynthesis

- NAD + Galactitol 1-phosphate <=> NADH + L-Tagatose 6-phosphate in the cytosol. galactitol-1-phosphate:NAD+ oxidoreductase (EC 1.1.1.251), encoded by 1590_._369_._peg_._831.
Subsystem: galactitol degradation

- Phosphoenolpyruvate + Glycerone <=> Pyruvate + Glycerone-phosphate in the cytosol. Phosphoenolpyruvate:glycerone phosphotransferase (EC 2.7.1.121), encoded by 1590_._369_._peg_._112 or 1590_._369_._peg_._112 or 1590_._369_._peg_._113 or (1590_._369_._peg_._114 or 1590_._369_._peg_._115).
Subsystem: glycerol degradation V

- NAD + 1-Alcohol <=> NADH + H+ + RCHO in the cytosol. primary_alcohol:NAD+ oxidoreductase (EC 1.1.1.1, 1.1.1.71), encoded by 1590_._369_._peg_._1830 or 1590_._369_._peg_._1951 or 1590_._369_._peg_._259 or 1590_._369_._peg_._3103 or 1590_._369_._peg_._3309.
- 2 Acetyl-CoA => CoA + Acetoacetyl-CoA in the cytosol. Acetyl-CoA:acetyl-CoA C-acetyltransferase (EC 2.3.1.9), no gene assigned.
Subsystem: Fatty Acid Degradation

- NAD + 6-Phospho-D-gluconate <=> NADH + CO2 + D-Ribulose5-phosphate in the cytosol. rxn11040 (EC 1.1.1.343, 1.1.1.44), encoded by 1590_._369_._peg_._150 or 1590_._369_._peg_._3075.
Subsystem: heterolactic fermentation

- ADP [cytosol] + Phosphate [cytosol] + 4 H+ [extracellular] <=> H2O [cytosol] + ATP [cytosol] + 3 H+ [cytosol]. F(1)-ATPase (EC 3.6.3.14, 7.1.2.2), encoded by 1590_._369_._peg_._2345 and 1590_._369_._peg_._2346 and 1590_._369_._peg_._2347 and 1590_._369_._peg_._2348.
Subsystem: ATP biosynthesis

- L-Alanine <=> D-Alanine in the cytosol. alanine racemase (EC 5.1.1.1), encoded by 1590_._369_._peg_._80 or 1590_._369_._peg_._134.
- ATP + 2 D-Alanine => ADP + Phosphate + H+ + Ala-Ala in the cytosol. D-AlanineD-Alanine ligase (ADP-forming) (EC 6.3.2.4), no gene assigned.
Subsystem: D-Alanine metabolism

- L-Malate <=> H2O + Fumarate in the cytosol. (S)-malate hydro-lyase (fumarate-forming) (EC 4.2.1.2), encoded by 1590_._369_._peg_._2968.
Subsystem: Citrate cycle (TCA cycle)

- CTP + KDO => PPi + H+ + CMP-KDO in the cytosol. CTP:3-deoxy-D-manno-octulosonate cytidylyltransferase (EC 2.7.7.38), encoded by 1590_._369_._peg_._995.
Subsystem: Lipopolysaccharide biosynthesis

- D-Lactate + Ubiquinone-8 => Pyruvate + Ubiquinol-8 in the cytosol. D-lactate dehydrogenase (EC 1.1.-.-, 1.1.2.4, 1.1.5.-), encoded by 1590_._369_._peg_._1002 or 1590_._369_._peg_._2260.
Subsystem: superpathway of methylglyoxal degradation

- NADH + H+ + Ubiquinone-8 => NAD + Ubiquinol-8 in the cytosol. dihydronicotinamide adenine dinucleotide-coenzyme Q reductase (EC 1.6.5.2, 1.6.5.3, 1.6.5.9), encoded by 1590_._369_._peg_._1847.
Subsystem: aerobic respiration I (cytochrome c)

- H2O + 2'-Hydroxybiphenyl-2-sulfinate <=> Sulfite + 2-Biphenylol in the cytosol. 2'-hydroxybiphenyl-2-sulfinate sulfohydrolase (EC 3.13.1.3), encoded by 1590_._369_._peg_._108 or 1590_._369_._peg_._91 or 1590_._369_._peg_._94.
Subsystem: dibenzothiophene desulfurization

- H2O + 3-Ketolactose <=> beta-D-Glucose + 3-Keto-beta-D-galactose in the cytosol. 3-Ketolactose galactohydrolase (EC 3.2.1.23), encoded by 1590_._369_._peg_._1179.
Subsystem: lactose degradation II

- Violaxanthin <=> Neoxanthin in the cytosol. violaxanthin-neoxanthin isomerase (epoxide-opening) (EC 5.3.99.9), encoded by 1590_._369_._peg_._2054 or 1590_._369_._peg_._730.
- 9'-cis-Neoxanthin <=> 9-cis-Violaxanthin in the cytosol. violaxanthin-neoxanthin isomerase (epoxide-opening) (EC 5.3.99.9), encoded by 1590_._369_._peg_._2054 or 1590_._369_._peg_._730.
Subsystem: Carotenoid biosynthesis

- (Z)-Phenylacetaldehyde oxime <=> H2O + Benzyl cyanide in the cytosol. (Z)-phenylacetaldehyde-oxime hydro-lyase (EC 4.99.1.7), encoded by 1590_._369_._peg_._80.
Subsystem: Cyanoamino acid metabolism

- Isopentenyldiphosphate + Geranylgeranyl diphosphate => PPi + H+ + pendp in the cytosol. geranylgeranyl-diphosphate:isopentenyl-diphosphate transtransferase (EC 2.5.1.81), encoded by (1590_._369_._peg_._1351 or 1590_._369_._peg_._2444) or 1590_._369_._peg_._1352.
Subsystem: ophiobolin F biosynthesis

- NADH + H+ + Chloral hydrate <=> H2O + NAD + Trichloroethanol in the cytosol. Trichloroethanol:NAD+ oxidoreductase (EC 1.1.1.1), encoded by 1590_._369_._peg_._1830 or 1590_._369_._peg_._1951 or 1590_._369_._peg_._259 or 1590_._369_._peg_._3103 or 1590_._369_._peg_._3309.
Subsystem: Metabolism of xenobiotics by cytochrome P450

- CMP-N-acetylneuraminate + GM3 <=> CMP + H+ + GD3 in the cytosol. CMP-N-acetylneuraminate:alpha-N-acetylneuraminyl-2,3-beta-D-galactoside alpha-2,8-N-acetylneuraminyltransferase (EC 2.4.99.8), encoded by 1590_._369_._peg_._204.
- H2O + GM1 <=> Galactose + GM2 in the cytosol. D-Galactosyl-N-acetyl-D-galactosaminyl-(N-acetylneuraminyl)-D- galactosyl-D-glucosylceramide galactohydrolase (EC 3.2.1.23), encoded by 1590_._369_._peg_._1179.
Subsystem: Glycosphingolipid biosynthesis - ganglio series

- H+ + 4-Carboxymuconolactone => CO2 + 3-oxoadipate-enol-lactone in the cytosol. 4-Carboxymuconolactone carboxy-lyase (EC 4.1.1.44), encoded by 1590_._369_._peg_._2785 or 1590_._369_._peg_._757.
- H2O + NADP + CO2 + Quinol => NADPH + O2 + 2 H+ + 4-Hydroxybenzoate in the cytosol. 4-hydroxybenzoate,NADPH:oxygen oxidoreductase (1-hydroxylating, decarboxylating) (EC 1.14.13.64), no gene assigned.
Subsystem: Benzoate degradation

- ATP + DMAPP <=> PPi + H+ + Isopentenyl-ATP in the cytosol. 2-Isopentenyl-diphosphate:ATP delta2-isopentenyltransferase (EC 2.5.1.-, 2.5.1.112), encoded by 1590_._369_._peg_._2744.
- ADP + DMAPP <=> PPi + H+ + Isopentenyl-ADP in the cytosol. 2-Isopentenyl-diphosphate:ADP delta2-isopentenyltransferase (EC 2.5.1.-, 2.5.1.112), encoded by 1590_._369_._peg_._2744.
Subsystem: Zeatin biosynthesis

- NADPH + H+ + N2-Acetyl-L-aminoadipyl-delta-phosphate => NADP + Phosphate + N2-Acetyl-L-aminoadipate semialdehyde in the cytosol. rxn04658 (EC 1.2.1.-), encoded by 1590_._369_._peg_._2830.
Subsystem: L-lysine biosynthesis V

- Farnesyldiphosphate <=> PPi + H+ + alpha-Farnesene in the cytosol. (2E,6E)-farnesyl-diphosphate lyase [(3E,6E)-alpha-farnesene-forming] (EC 4.2.3.46), encoded by 1590_._369_._peg_._982.
Subsystem: Sesquiterpenoid and triterpenoid biosynthesis

- PRPP + 5-FU <=> PPi + 5-Fluorouridine monophosphate in the cytosol. 5-fluorouridine monophosphate:diphosphate phospho-alpha-D-ribosyl-transferase (EC 2.4.2.10), encoded by 1590_._369_._peg_._467.
- H2O + H+ + 5'-Deoxy-5-fluorocytidine <=> NH3 + Doxifluridine in the cytosol. 5'-deoxy-5-fluorocytidine aminohydrolase (EC 3.5.4.5), encoded by 1590_._369_._peg_._201.
Subsystem: Drug metabolism - other enzymes

- H2O + Acrylamide => NH3 + Acrylate in the cytosol. AMID5 (EC 3.5.1.4), encoded by 1590_._369_._peg_._15.
Subsystem: Styrene degradation

- CO2 + 2-Oxobutyrate <=> H+ + Methyloxaloacetate in the cytosol. methyloxaloacetate carboxy-lyase (2-oxobutanoate-forming) (EC 4.1.1.3), encoded by 1590_._369_._peg_._323.
Subsystem: C5-Branched dibasic acid metabolism

- O2 + 2 p-hydroxyphenylpyruvate <=> 2 CO2 + 2 4-Hydroxyphenylacetate in the cytosol. 4-Hydroxyphenylpyruvate:oxygen oxidoreductase (decarboxylating) (EC 1.2.3.13), encoded by 1590_._369_._peg_._2115 or 1590_._369_._peg_._2278 or 1590_._369_._peg_._2280 or 1590_._369_._peg_._869 or 1590_._369_._peg_._871.
- NAD + 3,4-Dihydroxyphenylethyleneglycol <=> NADH + H+ + 3,4-Dihydroxymandelaldehyde in the cytosol. 3,4-Dihydroxyphenylethyleneglycol:NAD+ oxidoreductase (EC 1.1.1.1), encoded by 1590_._369_._peg_._1830 or 1590_._369_._peg_._1951 or 1590_._369_._peg_._259 or 1590_._369_._peg_._3103 or 1590_._369_._peg_._3309.
Subsystem: Tyrosine metabolism

- ATP + Sedoheptulose7-phosphate <=> ADP + H+ + Sedoheptulose 1,7-bisphosphate in the cytosol. ATP:Sedoheptulose 7-phosphate 1-phosphotransferase (EC 2.7.1.11), encoded by 1590_._369_._peg_._3248 or (1590_._369_._peg_._1293 or 1590_._369_._peg_._2304).
Subsystem: sedoheptulose bisphosphate bypass

- NADP + D-glucose-6-phosphate <=> NADPH + H+ + 6-phospho-D-glucono-1-5-lactone in the cytosol. D-glucose-6-phosphate:NADP+ 1-oxidoreductase (EC 1.1.1.363, 1.1.1.49), encoded by 1590_._369_._peg_._433.
Subsystem: pentose phosphate pathway (oxidative branch) I

- D-Arabinonate <=> H2O + 2-Dehydro-3-deoxy-D-xylonate in the cytosol. D-Arabinonate hydro-lyase (EC 4.2.1.5), encoded by 1590_._369_._peg_._792.
Subsystem: superpathway of pentose and pentitol degradation

- NADP + 2 PPi + H+ + Supraene => NADPH + 2 Farnesyldiphosphate in the cytosol. Squalene synthase (EC 2.5.1.21), no gene assigned.
Subsystem: superpathway of ergosterol biosynthesis I

- NAD + CoA + 4MOP => NADH + CO2 + Isovaleryl-CoA in the cytosol. 4-methyl-2-oxopentanoate:NAD+ oxidoreductase (CoA-mehtylpropanoylating) (EC 1.2.1.25), no gene assigned.
Subsystem: L-leucine degradation I

- NAD + CoA + 3MOP => NADH + CO2 + 2-Methylbutyryl-CoA in the cytosol. (S)-3-methyl-2-oxopentanoate:NAD+ 2-oxidoreductase (CoA-methylbutanoylating) (EC 1.2.1.-, 1.2.1.25), no gene assigned.
Subsystem: L-isoleucine degradation I

- UDP-N-acetylglucosamine + Undecaprenylphosphate => UMP + Undecaprenyl diphospho N-acetyl-glucosamine in the cytosol. UDP-N-acetyl-D-glucosamine:undecaprenyl-phosphate N-acetyl-D-glucosamine phosphotransferase (EC 2.7.8.33), no gene assigned.
Subsystem: enterobacterial common antigen biosynthesis